Path2Models BMID000000142205: Propanoate metabolism
Organism: Chlamydia trachomatis L2b/795
3 reactions and 6 genes.
The model assigns no subsystems; reactions are grouped by the KEGG pathway of their KEGG reaction, so a group may be only a fragment of its pathway. Arrows are two-way because the pipeline did not curate directions.

reaction | equation | compartment | EC | gene rule | PMID
MNXR358_i: Acetyl-CoA:carbon-dioxide ligase (ADP-forming) | H(+) + malonyl-CoA(5-) + ADP + phosphate <-> acetyl-CoA(4-) + ATP + bicarbonate | intracellular | 6.4.1.2 | L2B795_00125 or L2B795_00126 or L2B795_00271 or L2B795_00299 | -
MNXR4958_i: Succinate:CoA ligase (ADP-forming) | ADP + phosphate + succinyl-CoA(5-) <-> CoA + succinate(2-) + ATP | intracellular | 6.2.1.4, 6.2.1.5 | L2B795_00874 or L2B795_00875 | -
MNXR55927_i: Succinate:CoA ligase (GDP-forming) | H(+) + CoA + succinate(2-) + GTP <-> GDP(2-) + phosphate + succinyl-CoA(5-) | intracellular | 6.2.1.4 | L2B795_00874 or L2B795_00875 | -